One subsystem of agita_genomic (mishakula-group/Dechloromonas_agitata_GSM), a genome-scale metabolic model of an organism or community that the file does not name: 12 reactions and 2 genes.

1. L-cysteinylglycine dipeptidase, EC 3.4.11.1, 3.4.1.1
   H2O-c0 + Cys-Gly-c0 => Glycine-c0 + L-Cysteine-c0  (cytosol)
   Genes: NZ_KI912532_1_2873919_2872486 or NZ_KI912532_1_3450487_3451974
   KEGG R00899; MetaNetX MNXR95828

2. Nalpha-(beta-alanyl)-L-histidine hydrolase, EC 3.4.13.18
   H2O-c0 + Carnosine <=> beta-Alanine-c0 + L-Histidine-c0  (cytosol)
   Genes: NZ_KI912532_1_2873919_2872486
   KEGG R01166; MetaNetX MNXR106849

3. alpha-Aminobutyryl histidine hydrolase, EC 3.4.13.18
   H2O-c0 + Homocarnosine-c0 <=> L-Histidine-c0 + GABA-c0  (cytosol)
   Genes: NZ_KI912532_1_2873919_2872486
   KEGG R01992; MetaNetX MNXR95133

4. RXN0-6981.c, EC 3.4.13.18
   H2O-c0 + L-alanine-L-glutamate-c0 <=> L-Glutamate-c0 + L-Alanine-c0  (cytosol)
   Genes: NZ_KI912532_1_2873919_2872486
   MetaNetX MNXR101011

5. aminopeptidase, EC 3.4.13.18
   H2O-c0 + ala-L-asp-L-c0 => L-Alanine-c0 + L-Aspartate-c0  (cytosol)
   Genes: NZ_KI912532_1_2873919_2872486
   MetaNetX MNXR123344

6. aminopeptidase, EC 3.4.13.18
   H2O-c0 + Gly-Met-c0 => L-Methionine-c0 + Glycine-c0  (cytosol)
   Genes: NZ_KI912532_1_2873919_2872486
   MetaNetX MNXR123343

7. aminopeptidase, EC 3.4.13.18
   H2O-c0 + gly-asp-L-c0 => L-Aspartate-c0 + Glycine-c0  (cytosol)
   Genes: NZ_KI912532_1_2873919_2872486
   MetaNetX MNXR123354

8. aminopeptidase, EC 3.4.13.18
   H2O-c0 + Ala-Gln-c0 => L-Glutamine-c0 + L-Alanine-c0  (cytosol)
   Genes: NZ_KI912532_1_2873919_2872486
   MetaNetX MNXR123345

9. aminopeptidase, EC 3.4.13.18
   H2O-c0 + L-alanylglycine-c0 => L-Alanine-c0 + Glycine-c0  (cytosol)
   Genes: NZ_KI912532_1_2873919_2872486
   MetaNetX MNXR123346

10. aminopeptidase, EC 3.4.13.18
   H2O-c0 + Ala-His => L-Alanine-c0 + L-Histidine-c0  (cytosol)
   Genes: NZ_KI912532_1_2873919_2872486
   MetaNetX MNXR123347

11. aminopeptidase, EC 3.4.13.18
   H2O-c0 + Ala-Leu-c0 => L-Alanine-c0 + L-Leucine-c0  (cytosol)
   Genes: NZ_KI912532_1_2873919_2872486
   MetaNetX MNXR123348

12. aminopeptidase, EC 3.4.13.18
   H2O-c0 + Gly-Gln-c0 => L-Glutamine-c0 + Glycine-c0  (cytosol)
   Genes: NZ_KI912532_1_2873919_2872486
   MetaNetX MNXR123351

Genes: NZ_KI912532_1_2873919_2872486, NZ_KI912532_1_3450487_3451974

Subsystem: muropeptide degradation